One subsystem of AGORA 1.03 Brevibacterium linens BL2, a genome-scale metabolic model of Brevibacterium linens BL2: 18 reactions and 26 genes.

- ATP + 5-Phospho-alpha-D-ribose 1-diphosphate → Diphosphate + 1-(5-Phosphoribosyl)-ATP in the cytosol. ATP phosphoribosyltransferase (EC 2.4.2.17), encoded by 321955.3.peg.1118 or 321955.3.peg.2024.
- H2O + 1-(5-Phosphoribosyl)-ATP → H+ + Diphosphate + 1-(5-Phosphoribosyl)-AMP in the cytosol. phosphoribosyl-ATP pyrophosphatase (EC 3.6.1.31), encoded by g.878.peg.72 and g.878.peg.81.
- H2O + 1-(5-Phosphoribosyl)-AMP → 1-(5-Phosphoribosyl)-5-[(5-phosphoribosylamino)methylideneamino]imidazole-4-carboxamide in the cytosol. phosphoribosyl-AMP cyclohydrolase (EC 3.5.4.19), encoded by g.878.peg.72 and g.878.peg.81.
- 1-(5-Phosphoribosyl)-5-[(5-phosphoribosylamino)methylideneamino]imidazole-4-carboxamide ⇌ 5-[(5-phospho-1-deoxyribulos-1-ylamino)methylideneamino]-1-(5-phosphoribosyl)imidazole-4-carboxamide in the cytosol. 1-(5-phosphoribosyl)-5-[(5-phosphoribosylamino)methylideneamino)imidazole-4-carboxamide isomerase (EC 5.3.1.16), encoded by g.878.peg.2913.
- L-glutamine + 5-[(5-phospho-1-deoxyribulos-1-ylamino)methylideneamino]-1-(5-phosphoribosyl)imidazole-4-carboxamide → 5-Amino-1-(5-Phospho-D-ribosyl)imidazole-4-carboxamide + D-erythro-1-(Imidazol-4-yl)glycerol 3-phosphate + L-glutamate(1-) + H+ in the cytosol. Imidazole-glycerol-3-phosphate synthase (EC 2.4.2.-, 4.1.3.-, 4.3.2.), encoded by 321955.3.peg.2025.
- D-erythro-1-(Imidazol-4-yl)glycerol 3-phosphate → H2O + 3-(Imidazol-4-yl)-2-oxopropyl phosphate in the cytosol. imidazoleglycerol-phosphate dehydratase (EC 4.2.1.19), encoded by 321955.3.peg.2027.
- 2-Oxoglutarate + L-Histidinol phosphate ⇌ L-glutamate(1-) + 3-(Imidazol-4-yl)-2-oxopropyl phosphate in the cytosol. Histidinol-phosphate aminotransferase (EC 2.6.1.9), encoded by 321955.3.peg.2028.
- H2O + N-Formyl-L-glutamate ⇌ Formate + L-glutamate(1-) in the cytosol. Nforglu[c] amidohydrolase (EC 3.5.1.68), encoded by g.878.peg.1672.
- H2O + L-Histidinol phosphate → L-Histidinol + phosphate in the cytosol. histidinol-phosphatase (EC 3.1.3.15), encoded by 321955.3.peg.2094.
- H2O + L-Histidinol + 2 NAD+ → 3 H+ + L-histidine + 2 NADH in the cytosol. histidinol dehydrogenase (EC 1.1.1.23), encoded by 321955.3.peg.1119 or 321955.3.peg.3188.
- L-histidine → Ammonium + Urocanate in the cytosol. Histidase, encoded by g.878.peg.1842.
- H2O + Urocanate → 4-Imidazolone-5-propanoate in the cytosol. Urocanase (EC 4.2.1.49), encoded by g.878.peg.1677.
- 4-Imidazolone-5-propanoate + H2O → N-Formimidoyl-L-glutamate + H+ in the cytosol. Imidazolonepropionase (EC 3.5.2, 3.5.2.7), encoded by g.878.peg.1916.
- N-Formimidoyl-L-glutamate + H2O + H+ → Formamide + L-glutamate(1-) in the cytosol. formimidoylglutamase (EC 3.5.3.8), encoded by g.878.peg.1990.
- N-Formimidoyl-L-glutamate + H2O + H+ ⇌ N-Formyl-L-glutamate + Ammonium in the cytosol. N-Formimino-L-glutamate iminohydrolase, encoded by g.878.peg.1547.
- L-Histidinol + NAD+ ⇌ H+ + L-Histidinal + NADH in the cytosol. L-histidinol:NAD+ oxidoreductase, encoded by g.878.peg.2563 or g.878.peg.2563.
- H2O + L-Histidinal + NAD+ → 2 H+ + L-histidine + NADH in the cytosol. L-histidinal:NAD+ oxidoreductase, encoded by g.878.peg.2563 or g.878.peg.2563.
- H2O + imidazole-4-acetaldehyde + NAD+ → 2 H+ + imidazol-4-ylacetate + NADH in the cytosol. Imidazole Acetaldeyde Dehydrogenase (EC 1.2.1.3), encoded by g.878.peg.666 or g.878.peg.3684 or g.878.peg.1294 or g.878.peg.3531 or g.878.peg.2983 or g.878.peg.1412 or g.878.peg.1299 or g.878.peg.3874.

Genes: 321955.3.peg.1118, 321955.3.peg.2024, g.878.peg.1990, g.878.peg.1842, 321955.3.peg.1119, 321955.3.peg.3188, g.878.peg.2563, 321955.3.peg.2094, 321955.3.peg.2028, 321955.3.peg.2025, 321955.3.peg.2027, g.878.peg.666, g.878.peg.3684, g.878.peg.1294, g.878.peg.3531, g.878.peg.2983, g.878.peg.1412, g.878.peg.1299, g.878.peg.3874, g.878.peg.1916, g.878.peg.1547, g.878.peg.1672, g.878.peg.72, g.878.peg.81, g.878.peg.2913, g.878.peg.1677

Subsystem: Histidine metabolism